One subsystem of 2775506928_genes (wtscott31/megasphaera-mjr8396c-gem), a genome-scale metabolic model of an organism or community that the file does not name: 13 reactions and 5 genes.

1. 4-fumarylacetoacetate fumarylhydrolase, EC 3.7.1.2
   H2O + Fumarylacetoacetate => H+ + Fumarate + Acetoacetate  (cytosol)
   Genes: 2776382270

2. methionine aminotransferase, EC 2.6.1.1, 2.6.1.57, 2.6.1.5, 2.6.1.27
   L-Tyrosine + 4-methylthio 2-oxobutyrate <=> L-Methionine + p-hydroxyphenylpyruvate  (cytosol)
   Genes: 2776382595 or 2776382817 or 2776382895 or 2776383065

3. 2-keto-4-methylthiobutyrate transamination, EC 2.6.1.1, 2.6.1.57, 2.6.1.27
   L-Glutamate + 4-methylthio 2-oxobutyrate <=> 2-Oxoglutarate + L-Methionine  (cytosol)
   Genes: 2776382595 or 2776382817 or 2776382895 or 2776383065

4. L-Aspartate:2-oxoglutarate aminotransferase, EC 2.6.1.1, 2.6.1.57, 2.6.1.27
   2-Oxoglutarate + L-Aspartate <=> L-Glutamate + Oxaloacetate  (cytosol)
   Genes: 2776382595 or 2776382817 or 2776382895 or 2776383065

5. L-Tryptophan:2-oxoglutarate aminotransferase, EC 2.6.1.1, 2.6.1.57, 2.6.1.27
   2-Oxoglutarate + L-Tryptophan <=> L-Glutamate + Indolepyruvate  (cytosol)
   Genes: 2776382595 or 2776382817 or 2776382895 or 2776383065

6. L-Phenylalanine:2-oxoglutarate aminotransferase, EC 2.6.1.1, 2.6.1.57, 2.6.1.27
   2-Oxoglutarate + L-Phenylalanine <=> L-Glutamate + Phenylpyruvate  (cytosol)
   Genes: 2776382595 or 2776382817 or 2776382895 or 2776383065

7. L-Tyrosine:2-oxoglutarate aminotransferase, EC 2.6.1.1, 2.6.1.57, 2.6.1.27
   2-Oxoglutarate + L-Tyrosine <=> L-Glutamate + p-hydroxyphenylpyruvate  (cytosol)
   Genes: 2776382595 or 2776382817 or 2776382895 or 2776383065

8. L-Cysteine:2-oxoglutarate aminotransferase, EC 2.6.1.1, 2.6.1.57, 2.6.1.27
   2-Oxoglutarate + L-Cysteine <=> L-Glutamate + Mercaptopyruvate  (cytosol)
   Genes: 2776382595 or 2776382817 or 2776382895 or 2776383065

9. L-Cysteate:2-oxoglutarate aminotransferase, EC 2.6.1.1, 2.6.1.57, 2.6.1.27
   2-Oxoglutarate + L-Cysteate <=> L-Glutamate + 3-Sulfopyruvate  (cytosol)
   Genes: 2776382595 or 2776382817 or 2776382895 or 2776383065

10. 3-Sulfino-L-alanine:2-oxoglutarate aminotransferase, EC 2.6.1.1, 2.6.1.57, 2.6.1.27
   2-Oxoglutarate + 3-Sulfinoalanine <=> L-Glutamate + 3-Sulfinopyruvate  (cytosol)
   Genes: 2776382595 or 2776382817 or 2776382895 or 2776383065

11. 5-Hydroxy-L-tryptophan:2-oxoglutarate aminotransferase, EC 2.6.1.1, 2.6.1.57, 2.6.1.27
   2-Oxoglutarate + 5-Hydroxy-L-tryptophan <=> L-Glutamate + 5-Hydroxyindolepyruvate  (cytosol)
   Genes: 2776382595 or 2776382817 or 2776382895 or 2776383065

12. L-erythro-4-Hydroxyglutamate:2-oxoglutarate aminotransferase, EC 2.6.1.1, 2.6.1.57, 2.6.1.27
   2-Oxoglutarate + (2S,4R)-2-amino-4-hydroxypentanedioate <=> L-Glutamate + (2R)-2-hydroxy-4-oxopentanedioate  (cytosol)
   Genes: 2776382595 or 2776382817 or 2776382895 or 2776383065

13. L-arogenate:2-oxoglutarate aminotransferase, EC 2.6.1.1, 2.6.1.57, 2.6.1.27
   Oxaloacetate + Pretyrosine <=> L-Aspartate + Prephenate  (cytosol)
   Genes: 2776382595 or 2776382817 or 2776382895 or 2776383065

Subsystem: L-tyrosine degradation I